1407463.3 (emmamglass/PATHGENN): Phenylalanine metabolism
Organism: Helicobacter pylori BM012S
6 reactions and 6 genes.
The model file names no subsystems; reactions are grouped by the subsystem or pathway that their identifiers have in BiGG, VMH, KEGG or MetaCyc, so a group may be only a fragment of its pathway.
The model names genes by KEGG entries, such as heb:U063_0977. These are probably homologs, not this organism's own genes.

1. Phenylalanine Transaminase, EC 2.6.1.1, 2.6.1.5, 2.6.1.57
   L-Glutamate + Phenylpyruvate <-> 2-Oxoglutarate + L-Phenylalanine  (cytosol)
   Genes: heb:U063_0977

2. 2-hydroxy-6-ketononotrienedioate hydrolase, EC 3.7.1.-, 3.7.1.14
   2-Hydroxy-6-ketononatrienedioate + H2O -> H+ + Fumarate + Oxopent-4-enoate  (cytosol)
   Genes: crx:CRECT_1183

3. 2-oxopent-4-enoate hydratase, EC 4.2.1.80
   Oxopent-4-enoate + H2O <-> 4-Hydroxy-2-oxovalerate  (cytosol)
   Genes: ebw:BWG_0239

4. 2-Hydroxy-6-Oxonona-2,4-Diene-1,9-Dioate Succinylhydrolase, EC 3.7.1.-, 3.7.1.14
   2-Hydroxy-6-oxonona-2,4-diene-1,9-dioate + H2O -> Succinate + H+ + Oxopent-4-enoate  (cytosol)
   Genes: crx:CRECT_1183

5. 2-phenylacetamide amidohydrolase, EC 3.5.1.4
   2-Phenylacetamide + H2O + H+ <-> NH3 + PACT  (cytosol)
   Genes: hpys:HPSA20_0327

6. Phenylacetate-Coa Ligase, EC 6.2.1.30
   PACT + ATP + CoA -> Phenylacetyl-CoA + PPi + AMP + 2 H+  (cytosol)
   Genes: dalk:DSCA_28400 or dwd:DSCW_47150